One subsystem of AGORA2 Escherichia coli P0299438 8, a genome-scale metabolic model of Escherichia coli P0299438 8, version 2.01: 1144 reactions (part 5 of 6).

922. Riboflavin diffusion extracellular to periplasm
   Riboflavin [extracellular space] <-> Riboflavin [periplasm]

923. riboflavin transport in via proton symport reversible, periplasmatic
   proton [periplasm] + Riboflavin [periplasm] <-> proton [cytosol] + Riboflavin [cytosol]

924. D-ribose diffusion extracellular to periplasm
   D-ribose [extracellular space] <-> D-ribose [periplasm]

925. D-ribose transport via ABC system, periplasmatic, EC 3.6.3.17
   ATP [cytosol] + Water [cytosol] + D-ribose [periplasm] -> ADP [cytosol] + proton [cytosol] + hydrogenphosphate [cytosol] + D-ribose [cytosol]

926. D-ribose transport out via ABC system, periplasmatic
   ATP [cytosol] + Water [cytosol] + D-ribose [cytosol] -> ADP [cytosol] + proton [cytosol] + hydrogenphosphate [cytosol] + D-ribose [periplasm]

927. L-Rhamnose diffusion extracellular to periplasm
   L-Rhamnose [extracellular space] <-> L-Rhamnose [periplasm]

928. L-rhamnose transport via proton symport, periplasmatic
   proton [periplasm] + L-Rhamnose [periplasm] <-> proton [cytosol] + L-Rhamnose [cytosol]

929. SKF 104557 Carbamyl Glucuronide diffusion extracellular to periplasm
   SKF 104557 Carbamyl Glucuronide [extracellular space] <-> SKF 104557 Carbamyl Glucuronide [periplasm]

930. Glucuronate transport in via proton symport SKF 104557 Carbamyl Glucuronide, periplasmatic
   proton [periplasm] + SKF 104557 Carbamyl Glucuronide [periplasm] -> proton [cytosol] + SKF 104557 Carbamyl Glucuronide [cytosol]

931. beta-glucuronidase reaction product export SKF 104557  (N-Despropyl Ropinirole), periplasmatic
   SKF 104557 (N-Despropyl Ropinirole) [cytosol] -> SKF 104557 (N-Despropyl Ropinirole) [periplasm]

932. SKF 104557  (N-Despropyl Ropinirole) diffusion extracellular to periplasm
   SKF 104557 (N-Despropyl Ropinirole) [extracellular space] <-> SKF 104557 (N-Despropyl Ropinirole) [periplasm]

933. SKF 96990 Glucuronide diffusion extracellular to periplasm
   SKF 96990 Glucuronide [extracellular space] <-> SKF 96990 Glucuronide [periplasm]

934. Glucuronate transport in via proton symport SKF 96990 Glucuronide, periplasmatic
   proton [periplasm] + SKF 96990 Glucuronide [periplasm] -> proton [cytosol] + SKF 96990 Glucuronide [cytosol]

935. beta-glucuronidase reaction product export SKF 96990, periplasmatic
   SKF 96990 [cytosol] -> SKF 96990 [periplasm]

936. SKF 96990 diffusion extracellular to periplasm
   SKF 96990 [extracellular space] <-> SKF 96990 [periplasm]

937. SKF 89124 Glucuronide diffusion extracellular to periplasm
   SKF 89124 Glucuronide [extracellular space] <-> SKF 89124 Glucuronide [periplasm]

938. Glucuronate transport in via proton symport SKF 89124 Glucuronide, periplasmatic
   proton [periplasm] + SKF 89124 Glucuronide [periplasm] -> proton [cytosol] + SKF 89124 Glucuronide [cytosol]

939. beta-glucuronidase reaction product export Hydroxy Ropinirole, periplasmatic
   Hydroxy Ropinirole [cytosol] -> Hydroxy Ropinirole [periplasm]

940. Hydroxy Ropinirole diffusion extracellular to periplasm
   Hydroxy Ropinirole [extracellular space] <-> Hydroxy Ropinirole [periplasm]

941. rosuvastatin-glucuronide diffusion extracellular to periplasm
   rosuvastatin-glucuronide [extracellular space] <-> rosuvastatin-glucuronide [periplasm]

942. Glucuronate transport in via proton symport rosuvastatin-glucuronide, periplasmatic
   proton [periplasm] + rosuvastatin-glucuronide [periplasm] -> proton [cytosol] + rosuvastatin-glucuronide [cytosol]

943. beta-glucuronidase reaction product export rosuvastatin, periplasmatic
   rosuvastatin [cytosol] -> rosuvastatin [periplasm]

944. rosuvastatin diffusion extracellular to periplasm
   rosuvastatin [extracellular space] <-> rosuvastatin [periplasm]

945. R-6-Hydroxywarfarin Glucuronate diffusion extracellular to periplasm
   R-6-Hydroxywarfarin Glucuronate [extracellular space] <-> R-6-Hydroxywarfarin Glucuronate [periplasm]

946. Glucuronate transport in via proton symport R-6-Hydroxywarfarin Glucuronate, periplasmatic
   R-6-Hydroxywarfarin Glucuronate [periplasm] + proton [periplasm] -> R-6-Hydroxywarfarin Glucuronate [cytosol] + proton [cytosol]

947. beta-glucuronidase reaction product export R-6-Hydroxywarfarin, periplasmatic
   R-6-Hydroxywarfarin [cytosol] -> R-6-Hydroxywarfarin [periplasm]

948. R-6-Hydroxywarfarin diffusion extracellular to periplasm
   R-6-Hydroxywarfarin [extracellular space] <-> R-6-Hydroxywarfarin [periplasm]

949. R-7-Hydroxy Warfarin Glucuronate diffusion extracellular to periplasm
   R-7-Hydroxy Warfarin Glucuronate [extracellular space] <-> R-7-Hydroxy Warfarin Glucuronate [periplasm]

950. Glucuronate transport in via proton symport R-7-Hydroxy Warfarin Glucuronate, periplasmatic
   R-7-Hydroxy Warfarin Glucuronate [periplasm] + proton [periplasm] -> R-7-Hydroxy Warfarin Glucuronate [cytosol] + proton [cytosol]

951. beta-glucuronidase reaction product export R-7-Hydroxywarfarin, periplasmatic
   R-7-Hydroxywarfarin [cytosol] -> R-7-Hydroxywarfarin [periplasm]

952. R-7-Hydroxywarfarin diffusion extracellular to periplasm
   R-7-Hydroxywarfarin [extracellular space] <-> R-7-Hydroxywarfarin [periplasm]

953. R-8-Hydroxywarfarin Glucuronate diffusion extracellular to periplasm
   R-8-Hydroxywarfarin Glucuronate [extracellular space] <-> R-8-Hydroxywarfarin Glucuronate [periplasm]

954. Glucuronate transport in via proton symport R-8-Hydroxywarfarin Glucuronate, periplasmatic
   R-8-Hydroxywarfarin Glucuronate [periplasm] + proton [periplasm] -> R-8-Hydroxywarfarin Glucuronate [cytosol] + proton [cytosol]

955. beta-glucuronidase reaction product export R-8-Hydroxywarfarin, periplasmatic
   R-8-Hydroxywarfarin [cytosol] -> R-8-Hydroxywarfarin [periplasm]

956. R-8-Hydroxywarfarin diffusion extracellular to periplasm
   R-8-Hydroxywarfarin [extracellular space] <-> R-8-Hydroxywarfarin [periplasm]

957. Salicin diffusion extracellular to periplasm
   Salicin [extracellular space] <-> Salicin [periplasm]

958. salicin transport via PEP:Pyr PTS, periplasmatic
   Phosphoenolpyruvate [cytosol] + Salicin [periplasm] -> Pyruvate [cytosol] + Salicin 6-phosphate [cytosol]

959. D-glucitol diffusion extracellular to periplasm
   D-glucitol [extracellular space] <-> D-glucitol [periplasm]

960. D sorbitol transport via PEPPyr PTS, periplasmatic
   Phosphoenolpyruvate [cytosol] + D-glucitol [periplasm] -> Pyruvate [cytosol] + D-Sorbitol 6-phosphate [cytosol]

961. beta-glucuronidase reaction product export Sb-611855 (Intermediate Of M3), periplasmatic
   Sb-611855 (Intermediate Of M3) [cytosol] -> Sb-611855 (Intermediate Of M3) [periplasm]

962. Sb-611855 (Intermediate Of M3) diffusion extracellular to periplasm
   Sb-611855 (Intermediate Of M3) [extracellular space] <-> Sb-611855 (Intermediate Of M3) [periplasm]

963. beta-glucuronidase reaction product export Sb_Y (Intermediate Of M4), periplasmatic
   Sb_Y (Intermediate Of M4) [cytosol] -> Sb_Y (Intermediate Of M4) [periplasm]

964. Sb_Y (Intermediate Of M4) diffusion extracellular to periplasm
   Sb_Y (Intermediate Of M4) [extracellular space] <-> Sb_Y (Intermediate Of M4) [periplasm]

965. SCH 488128 diffusion extracellular to periplasm
   SCH 488128 [extracellular space] <-> SCH 488128 [periplasm]

966. Glucuronate transport in via proton symport SCH 488128, periplasmatic
   proton [periplasm] + SCH 488128 [periplasm] -> proton [cytosol] + SCH 488128 [cytosol]

967. SCH 57871 Glucuronide diffusion extracellular to periplasm
   SCH 57871 Glucuronide [extracellular space] <-> SCH 57871 Glucuronide [periplasm]

968. Glucuronate transport in via proton symport SCH 57871 Glucuronide, periplasmatic
   proton [periplasm] + SCH 57871 Glucuronide [periplasm] -> proton [cytosol] + SCH 57871 Glucuronide [cytosol]

969. beta-glucuronidase reaction product export SCH 57871, periplasmatic
   SCH 57871 [cytosol] -> SCH 57871 [periplasm]

970. SCH 57871 diffusion extracellular to periplasm
   SCH 57871 [extracellular space] <-> SCH 57871 [periplasm]

971. selenite diffusion extracellular to periplasm
   selenite [extracellular space] <-> selenite [periplasm]

972. selenate diffusion extracellular to periplasm
   selenate [extracellular space] <-> selenate [periplasm]

973. D-serine diffusion extracellular to periplasm
   D-serine [extracellular space] <-> D-serine [periplasm]

974. d_Serine transport via proton symport, periplasmatic
   proton [periplasm] + D-serine [periplasm] <-> proton [cytosol] + D-serine [cytosol]

975. L-serine diffusion extracellular to periplasm
   L-serine [extracellular space] <-> L-serine [periplasm]

976. Major Facilitator (Mfs) Tcdb:2.A.18.8.1, periplasmatic
   proton [periplasm] + L-serine [periplasm] -> proton [cytosol] + L-serine [cytosol]

977. Major Facilitator (Mfs) Tcdb:2.A.1.44.1, periplasmatic
   L-serine [periplasm] <-> L-serine [cytosol]

978. Nw 1689 Acyl Glucuronide diffusion extracellular to periplasm
   Nw 1689 Acyl Glucuronide [extracellular space] <-> Nw 1689 Acyl Glucuronide [periplasm]

979. Glucuronate transport in via proton symport Nw 1689 Acyl Glucuronide, periplasmatic
   proton [periplasm] + Nw 1689 Acyl Glucuronide [periplasm] -> proton [cytosol] + Nw 1689 Acyl Glucuronide [cytosol]

980. beta-glucuronidase reaction product export Nw 1689 (N-Dealkylated Safinamide), periplasmatic
   Nw 1689 (N-Dealkylated Safinamide) [cytosol] -> Nw 1689 (N-Dealkylated Safinamide) [periplasm]

981. Nw 1689 (N-Dealkylated Safinamide) diffusion extracellular to periplasm
   Nw 1689 (N-Dealkylated Safinamide) [extracellular space] <-> Nw 1689 (N-Dealkylated Safinamide) [periplasm]

982. Sulfathiazole Glucuronide diffusion extracellular to periplasm
   Sulfathiazole Glucuronide [extracellular space] <-> Sulfathiazole Glucuronide [periplasm]

983. Glucuronate transport in via proton symport Sulfathiazole Glucuronide, periplasmatic
   proton [periplasm] + Sulfathiazole Glucuronide [periplasm] -> proton [cytosol] + Sulfathiazole Glucuronide [cytosol]

984. beta-glucuronidase reaction product export Sulfathiazole, periplasmatic
   Sulfathiazole [cytosol] -> Sulfathiazole [periplasm]

985. Sulfathiazole diffusion extracellular to periplasm
   Sulfathiazole [extracellular space] <-> Sulfathiazole [periplasm]

986. Siroheme diffusion extracellular to periplasm
   Siroheme [extracellular space] <-> Siroheme [periplasm]

987. Siroheme transport via ABC system, periplasmatic
   ATP [cytosol] + Water [cytosol] + Siroheme [periplasm] -> ADP [cytosol] + proton [cytosol] + hydrogenphosphate [cytosol] + Siroheme [cytosol]

988. simvastatin-acyl-glucuronide diffusion extracellular to periplasm
   simvastatin-acyl-glucuronide [extracellular space] <-> simvastatin-acyl-glucuronide [periplasm]

989. Glucuronate transport in via proton symport simvastatin-acyl-glucuronide, periplasmatic
   proton [periplasm] + simvastatin-acyl-glucuronide [periplasm] -> proton [cytosol] + simvastatin-acyl-glucuronide [cytosol]

990. 2-Sulfamoylacetylphenol Glucuronide diffusion extracellular to periplasm
   2-Sulfamoylacetylphenol Glucuronide [extracellular space] <-> 2-Sulfamoylacetylphenol Glucuronide [periplasm]

991. Glucuronate transport in via proton symport 2-Sulfamoylacetylphenol Glucuronide, periplasmatic
   proton [periplasm] + 2-Sulfamoylacetylphenol Glucuronide [periplasm] -> proton [cytosol] + 2-Sulfamoylacetylphenol Glucuronide [cytosol]

992. beta-glucuronidase reaction product export 2-Sulfamoylacetylphenol, periplasmatic
   2-Sulfamoylacetylphenol [cytosol] -> 2-Sulfamoylacetylphenol [periplasm]

993. 2-Sulfamoylacetylphenol diffusion extracellular to periplasm
   2-Sulfamoylacetylphenol [extracellular space] <-> 2-Sulfamoylacetylphenol [periplasm]

994. beta-glucuronidase reaction product export simvastatin dihydroxy acid form, periplasmatic
   simvastatin dihydroxy acid form [cytosol] -> simvastatin dihydroxy acid form [periplasm]

995. simvastatin dihydroxy acid form diffusion extracellular to periplasm
   simvastatin dihydroxy acid form [extracellular space] <-> simvastatin dihydroxy acid form [periplasm]

996. SN38 glucuronide diffusion extracellular to periplasm
   SN38 glucuronide [extracellular space] <-> SN38 glucuronide [periplasm]

997. Glucuronate transport in via proton symport SN38 glucuronide, periplasmatic
   proton [periplasm] + SN38 glucuronide [periplasm] -> proton [cytosol] + SN38 glucuronide [cytosol]

998. beta-glucuronidase reaction product export SN-38 (active metabolite of irinotecan), periplasmatic
   SN-38 [cytosol] -> SN-38 [periplasm]

999. SN-38 diffusion extracellular to periplasm
   SN-38 [extracellular space] <-> SN-38 [periplasm]

1000. sulfate diffusion extracellular to periplasm
   sulfate [extracellular space] <-> sulfate [periplasm]

1001. sulfate transport in via proton symport, periplasmatic
   proton [periplasm] + sulfate [periplasm] <-> proton [cytosol] + sulfate [cytosol]

1002. sulfate transport via ABC system, periplasmatic, EC 3.6.3.25
   ATP [cytosol] + Water [cytosol] + sulfate [periplasm] -> ADP [cytosol] + proton [cytosol] + hydrogenphosphate [cytosol] + sulfate [cytosol]

1003. Spermidine diffusion extracellular to periplasm
   Spermidine [extracellular space] <-> Spermidine [periplasm]

1004. spermidine transport via ABC system, periplasmatic, EC 3.6.3.31
   ATP [cytosol] + Water [cytosol] + Spermidine [periplasm] -> ADP [cytosol] + proton [cytosol] + hydrogenphosphate [cytosol] + Spermidine [cytosol]

1005. Sulfinpyrazone Glucuronide diffusion extracellular to periplasm
   Sulfinpyrazone Glucuronide [extracellular space] <-> Sulfinpyrazone Glucuronide [periplasm]

1006. Glucuronate transport in via proton symport Sulfinpyrazone Glucuronide, periplasmatic
   proton [periplasm] + Sulfinpyrazone Glucuronide [periplasm] -> proton [cytosol] + Sulfinpyrazone Glucuronide [cytosol]

1007. Sulfinpyrazone Sulfone Glucuronide diffusion extracellular to periplasm
   Sulfinpyrazone Sulfone Glucuronide [extracellular space] <-> Sulfinpyrazone Sulfone Glucuronide [periplasm]

1008. Glucuronate transport in via proton symport Sulfinpyrazone Sulfone Glucuronide, periplasmatic
   proton [periplasm] + Sulfinpyrazone Sulfone Glucuronide [periplasm] -> proton [cytosol] + Sulfinpyrazone Sulfone Glucuronide [cytosol]

1009. beta-glucuronidase reaction product export Sulfinpyrazone Sulfone, periplasmatic
   Sulfinpyrazone Sulfone [cytosol] -> Sulfinpyrazone Sulfone [periplasm]

1010. Sulfinpyrazone Sulfone diffusion extracellular to periplasm
   Sulfinpyrazone Sulfone [extracellular space] <-> Sulfinpyrazone Sulfone [periplasm]

1011. beta-glucuronidase reaction product export Sulfinpyrazone, periplasmatic
   Sulfinpyrazone [cytosol] -> Sulfinpyrazone [periplasm]

1012. Sulfinpyrazone diffusion extracellular to periplasm
   Sulfinpyrazone [extracellular space] <-> Sulfinpyrazone [periplasm]

1013. Sitagliptin M3 (Ether Glucuronide Conjugate Of A Hydroxylated Derivative) diffusion extracellular to periplasm
   Sitagliptin M3 (Ether Glucuronide Conjugate Of A Hydroxylated Derivative) [extracellular space] <-> Sitagliptin M3 (Ether Glucuronide Conjugate Of A Hydroxylated Derivative) [periplasm]

1014. Glucuronate transport in via proton symport Sitagliptin M3 (Ether Glucuronide Conjugate Of A Hydroxylated Derivative), periplasm... <Preview truncated at 128 characters>
   proton [periplasm] + Sitagliptin M3 (Ether Glucuronide Conjugate Of A Hydroxylated Derivative) [periplasm] -> proton [cytosol] + Sitagliptin M3 (Ether Glucuronide Conjugate Of A Hydroxylated Derivative) [cytosol]

1015. Sitagliptin M4 (N-Carbomyl Glucuronide Conjugate) diffusion extracellular to periplasm
   Sitagliptin M4 (N-Carbomyl Glucuronide Conjugate) [extracellular space] <-> Sitagliptin M4 (N-Carbomyl Glucuronide Conjugate) [periplasm]

1016. Glucuronate transport in via proton symport Sitagliptin M4 (N-Carbomyl Glucuronide Conjugate), periplasmatic
   proton [periplasm] + Sitagliptin M4 (N-Carbomyl Glucuronide Conjugate) [periplasm] -> proton [cytosol] + Sitagliptin M4 (N-Carbomyl Glucuronide Conjugate) [cytosol]

1017. beta-glucuronidase reaction product export Sitagliptin, periplasmatic
   Sitagliptin [cytosol] -> Sitagliptin [periplasm]

1018. Sitagliptin diffusion extracellular to periplasm
   Sitagliptin [extracellular space] <-> Sitagliptin [periplasm]

1019. Sucrose diffusion extracellular to periplasm
   Sucrose [extracellular space] <-> Sucrose [periplasm]

1020. sucrose transport via PEP:Pyr PTS, periplasmatic
   Phosphoenolpyruvate [cytosol] + Sucrose [periplasm] -> Pyruvate [cytosol] + Sucrose 6-phosphate [cytosol]

1021. sulfoacetate diffusion extracellular to periplasm
   sulfoacetate [extracellular space] <-> sulfoacetate [periplasm]

1022. sulfoacetate transport via ABC system, periplasmatic
   ATP [cytosol] + Water [cytosol] + sulfoacetate [periplasm] -> ADP [cytosol] + proton [cytosol] + hydrogenphosphate [cytosol] + sulfoacetate [cytosol]

1023. S-4-Hydroxywarfarin Glucuronate diffusion extracellular to periplasm
   S-4-Hydroxywarfarin Glucuronate [extracellular space] <-> S-4-Hydroxywarfarin Glucuronate [periplasm]

1024. Glucuronate transport in via proton symport S-4-Hydroxywarfarin Glucuronate, periplasmatic
   S-4-Hydroxywarfarin Glucuronate [periplasm] + proton [periplasm] -> S-4-Hydroxywarfarin Glucuronate [cytosol] + proton [cytosol]

1025. beta-glucuronidase reaction product export S-4-Hydroxywarfarin, periplasmatic
   S-4-Hydroxywarfarin [cytosol] -> S-4-Hydroxywarfarin [periplasm]

1026. S-4-Hydroxywarfarin diffusion extracellular to periplasm
   S-4-Hydroxywarfarin [extracellular space] <-> S-4-Hydroxywarfarin [periplasm]

1027. S-6-Hydroxywarfarin Glucuronate diffusion extracellular to periplasm
   S-6-Hydroxywarfarin Glucuronate [extracellular space] <-> S-6-Hydroxywarfarin Glucuronate [periplasm]

1028. Glucuronate transport in via proton symport S-6-Hydroxywarfarin Glucuronate, periplasmatic
   S-6-Hydroxywarfarin Glucuronate [periplasm] + proton [periplasm] -> S-6-Hydroxywarfarin Glucuronate [cytosol] + proton [cytosol]

1029. beta-glucuronidase reaction product export S-6-Hydroxywarfarin, periplasmatic
   S-6-Hydroxywarfarin [cytosol] -> S-6-Hydroxywarfarin [periplasm]

1030. S-6-Hydroxywarfarin diffusion extracellular to periplasm
   S-6-Hydroxywarfarin [extracellular space] <-> S-6-Hydroxywarfarin [periplasm]

1031. D-Tagaturonate diffusion extracellular to periplasm
   D-Tagaturonate [extracellular space] <-> D-Tagaturonate [periplasm]

1032. D-Tagaturonate transport via ABC system, periplasmatic
   ATP [cytosol] + Water [cytosol] + D-Tagaturonate [periplasm] -> ADP [cytosol] + proton [cytosol] + hydrogenphosphate [cytosol] + D-Tagaturonate [cytosol]

1033. N-(2-Methyl-3-Chlorophenyl)-Anthranilic Acid diffusion extracellular to periplasm
   N-(2-Methyl-3-Chlorophenyl)-Anthranilic Acid [extracellular space] <-> N-(2-Methyl-3-Chlorophenyl)-Anthranilic Acid [periplasm]

1034. Glucuronate transport in via proton symport N-(2-Methyl-3-Chlorophenyl)-Anthranilic Acid, periplasmatic
   proton [periplasm] + N-(2-Methyl-3-Chlorophenyl)-Anthranilic Acid [periplasm] -> proton [cytosol] + N-(2-Methyl-3-Chlorophenyl)-Anthranilic Acid [cytosol]

1035. Taurine diffusion extracellular to periplasm
   Taurine [extracellular space] <-> Taurine [periplasm]

1036. taurine transport via ABC system, periplasmatic, EC 3.6.3.36
   ATP [cytosol] + Water [cytosol] + Taurine [periplasm] -> ADP [cytosol] + proton [cytosol] + hydrogenphosphate [cytosol] + Taurine [cytosol]

1037. Troglitazone Glucuronide diffusion extracellular to periplasm
   Troglitazone Glucuronide [extracellular space] <-> Troglitazone Glucuronide [periplasm]

1038. Glucuronate transport in via proton symport Troglitazone Glucuronide, periplasmatic
   proton [periplasm] + Troglitazone Glucuronide [periplasm] -> proton [cytosol] + Troglitazone Glucuronide [cytosol]

1039. beta-glucuronidase reaction product export Troglitazone, periplasmatic
   Troglitazone [cytosol] -> Troglitazone [periplasm]

1040. Troglitazone diffusion extracellular to periplasm
   Troglitazone [extracellular space] <-> Troglitazone [periplasm]

1041. Tetrahydrofolate secretion, periplasmatic
   5,6,7,8-Tetrahydrofolate [cytosol] -> 5,6,7,8-Tetrahydrofolate [periplasm]

1042. 5,6,7,8-Tetrahydrofolate diffusion extracellular to periplasm
   5,6,7,8-Tetrahydrofolate [extracellular space] <-> 5,6,7,8-Tetrahydrofolate [periplasm]

1043. Thiamin diffusion extracellular to periplasm
   Thiamin [extracellular space] <-> Thiamin [periplasm]

1044. thiamine transport via ABC system, periplasmatic
   ATP [cytosol] + Water [cytosol] + Thiamin [periplasm] -> ADP [cytosol] + proton [cytosol] + hydrogenphosphate [cytosol] + Thiamin [cytosol]

1045. Thiamine export via diffusion, periplasmatic
   Thiamin [cytosol] -> Thiamin [periplasm]

1046. L-threonine diffusion extracellular to periplasm
   L-threonine [extracellular space] <-> L-threonine [periplasm]

1047. L-threonine reversible transport via proton symport, periplasmatic
   proton [periplasm] + L-threonine [periplasm] <-> proton [cytosol] + L-threonine [cytosol]

1048. beta-glucuronidase reaction product export thiomethyl-sulphoxide-conjugate-acetaminophen, periplasmatic
   thiomethyl-sulphoxide-conjugate-acetaminophen [cytosol] -> thiomethyl-sulphoxide-conjugate-acetaminophen [periplasm]

1049. thiomethyl-sulphoxide-conjugate-acetaminophen diffusion extracellular to periplasm
   thiomethyl-sulphoxide-conjugate-acetaminophen [extracellular space] <-> thiomethyl-sulphoxide-conjugate-acetaminophen [periplasm]

1050. Thymidine diffusion extracellular to periplasm
   Thymidine [extracellular space] <-> Thymidine [periplasm]

1051. Thymidine Transport in via Proton Symport Reversible, periplasmatic
   proton [periplasm] + Thymidine [periplasm] <-> proton [cytosol] + Thymidine [cytosol]

1052. Thymidine Transport in via Sodium Symport, periplasmatic
   Sodium [periplasm] + Thymidine [periplasm] -> Sodium [cytosol] + Thymidine [cytosol]

1053. beta-glucuronidase reaction product export Tolfenamic Acid 1A, periplasmatic
   Tolfenamic Acid 1A [cytosol] -> Tolfenamic Acid 1A [periplasm]

1054. Tolfenamic Acid 1A diffusion extracellular to periplasm
   Tolfenamic Acid 1A [extracellular space] <-> Tolfenamic Acid 1A [periplasm]

1055. beta-glucuronidase reaction product export Tolfenamic Acid 1B, periplasmatic
   Tolfenamic Acid 1B [cytosol] -> Tolfenamic Acid 1B [periplasm]

1056. Tolfenamic Acid 1B diffusion extracellular to periplasm
   Tolfenamic Acid 1B [extracellular space] <-> Tolfenamic Acid 1B [periplasm]

1057. beta-glucuronidase reaction product export Tolfenamic Acid 1X, periplasmatic
   Tolfenamic Acid 1X [cytosol] -> Tolfenamic Acid 1X [periplasm]

1058. Tolfenamic Acid 1X diffusion extracellular to periplasm
   Tolfenamic Acid 1X [extracellular space] <-> Tolfenamic Acid 1X [periplasm]

1059. beta-glucuronidase reaction product export Tolfenamic Acid 2A, periplasmatic
   Tolfenamic Acid 2A [cytosol] -> Tolfenamic Acid 2A [periplasm]

1060. Tolfenamic Acid 2A diffusion extracellular to periplasm
   Tolfenamic Acid 2A [extracellular space] <-> Tolfenamic Acid 2A [periplasm]

1061. beta-glucuronidase reaction product export Tolfenamic Acid 2, periplasmatic
   Tolfenamic Acid 2 [cytosol] -> Tolfenamic Acid 2 [periplasm]

1062. Tolfenamic Acid 2 diffusion extracellular to periplasm
   Tolfenamic Acid 2 [extracellular space] <-> Tolfenamic Acid 2 [periplasm]

1063. beta-glucuronidase reaction product export Tolfenamic Acid 3, periplasmatic
   Tolfenamic Acid 3 [cytosol] -> Tolfenamic Acid 3 [periplasm]

1064. Tolfenamic Acid 3 diffusion extracellular to periplasm
   Tolfenamic Acid 3 [extracellular space] <-> Tolfenamic Acid 3 [periplasm]

1065. beta-glucuronidase reaction product export Tolfenamic Acid 4, periplasmatic
   Tolfenamic Acid 4 [cytosol] -> Tolfenamic Acid 4 [periplasm]

1066. Tolfenamic Acid 4 diffusion extracellular to periplasm
   Tolfenamic Acid 4 [extracellular space] <-> Tolfenamic Acid 4 [periplasm]

1067. N-(2-Hydroxymethyl-3-Chlorophenyl)-Anthranilic Acid  diffusion extracellular to periplasm
   N-(2-Hydroxymethyl-3-Chlorophenyl)-Anthranilic Acid [extracellular space] <-> N-(2-Hydroxymethyl-3-Chlorophenyl)-Anthranilic Acid [periplasm]

1068. Glucuronate transport in via proton symport N-(2-Hydroxymethyl-3-Chlorophenyl)-Anthranilic Acid, periplasmatic
   proton [periplasm] + N-(2-Hydroxymethyl-3-Chlorophenyl)-Anthranilic Acid [periplasm] -> proton [cytosol] + N-(2-Hydroxymethyl-3-Chlorophenyl)-Anthranilic Acid [cytosol]

1069. N-(2-Hydroxymethyl-3-Chloro-4-Hydroxyphenyl)-Anthranilic Acid  diffusion extracellular to periplasm
   N-(2-Hydroxymethyl-3-Chloro-4-Hydroxyphenyl)-Anthranilic Acid [extracellular space] <-> N-(2-Hydroxymethyl-3-Chloro-4-Hydroxyphenyl)-Anthranilic Acid [periplasm]

1070. Glucuronate transport in via proton symport N-(2-Hydroxymethyl-3-Chloro-4-Hydroxyphenyl)-Anthranilic Acid, periplasmatic
   proton [periplasm] + N-(2-Hydroxymethyl-3-Chloro-4-Hydroxyphenyl)-Anthranilic Acid [periplasm] -> proton [cytosol] + N-(2-Hydroxymethyl-3-Chloro-4-Hydroxyphenyl)-Anthranilic Acid [cytosol]

1071. N-(2-Formyl-3-Chlorophenyl) Anthranilic Acid  diffusion extracellular to periplasm
   N-(2-Formyl-3-Chlorophenyl) Anthranilic Acid [extracellular space] <-> N-(2-Formyl-3-Chlorophenyl) Anthranilic Acid [periplasm]

1072. Glucuronate transport in via proton symport N-(2-Formyl-3-Chlorophenyl) Anthranilic Acid, periplasmatic
   proton [periplasm] + N-(2-Formyl-3-Chlorophenyl) Anthranilic Acid [periplasm] -> proton [cytosol] + N-(2-Formyl-3-Chlorophenyl) Anthranilic Acid [cytosol]

1073. Tolfenamic Acid M4A diffusion extracellular to periplasm
   Tolfenamic Acid M4A [extracellular space] <-> Tolfenamic Acid M4A [periplasm]

1074. Glucuronate transport in via proton symport Tolfenamic Acid M4A, periplasmatic
   proton [periplasm] + Tolfenamic Acid M4A [periplasm] -> proton [cytosol] + Tolfenamic Acid M4A [cytosol]

1075. N-(2-Methyl-3- Chloro-4-Hydroxyphenyl)-Anthranilic Acid  diffusion extracellular to periplasm
   N-(2-Methyl-3- Chloro-4-Hydroxyphenyl)-Anthranilic Acid [extracellular space] <-> N-(2-Methyl-3- Chloro-4-Hydroxyphenyl)-Anthranilic Acid [periplasm]

1076. Glucuronate transport in via proton symport N-(2-Methyl-3- Chloro-4-Hydroxyphenyl)-Anthranilic Acid, periplasmatic
   proton [periplasm] + N-(2-Methyl-3- Chloro-4-Hydroxyphenyl)-Anthranilic Acid [periplasm] -> proton [cytosol] + N-(2-Methyl-3- Chloro-4-Hydroxyphenyl)-Anthranilic Acid [cytosol]

1077. Tolfenamic Acid M5A diffusion extracellular to periplasm
   Tolfenamic Acid M5A [extracellular space] <-> Tolfenamic Acid M5A [periplasm]

1078. Glucuronate transport in via proton symport Tolfenamic Acid M5A, periplasmatic
   proton [periplasm] + Tolfenamic Acid M5A [periplasm] -> proton [cytosol] + Tolfenamic Acid M5A [cytosol]

1079. Tolfenamic Acid M5B diffusion extracellular to periplasm
   Tolfenamic Acid M5B [extracellular space] <-> Tolfenamic Acid M5B [periplasm]

1080. Glucuronate transport in via proton symport Tolfenamic Acid M5B, periplasmatic
   proton [periplasm] + Tolfenamic Acid M5B [periplasm] -> proton [cytosol] + Tolfenamic Acid M5B [cytosol]

1081. N-(2-Methyl-3-Chloro-5-Hydroxyphenyl)-Anthranilic Acid  diffusion extracellular to periplasm
   N-(2-Methyl-3-Chloro-5-Hydroxyphenyl)-Anthranilic Acid [extracellular space] <-> N-(2-Methyl-3-Chloro-5-Hydroxyphenyl)-Anthranilic Acid [periplasm]

1082. Glucuronate transport in via proton symport N-(2-Methyl-3-Chloro-5-Hydroxyphenyl)-Anthranilic Acid, periplasmatic
   proton [periplasm] + N-(2-Methyl-3-Chloro-5-Hydroxyphenyl)-Anthranilic Acid [periplasm] -> proton [cytosol] + N-(2-Methyl-3-Chloro-5-Hydroxyphenyl)-Anthranilic Acid [cytosol]

1083. beta-glucuronidase reaction product export N-(2-Methyl-3-Chloro-5-Hydroxyphenyl)-Anthranilic Acid, periplasmatic
   N-(2-Methyl-3-Chloro-5-Hydroxyphenyl)-Anthranilic Acid [cytosol] -> N-(2-Methyl-3-Chloro-5-Hydroxyphenyl)-Anthranilic Acid [periplasm]

1084. N-(2-Carboxy-3-Chlorophenyl)-Anthranilic Acid  diffusion extracellular to periplasm
   N-(2-Carboxy-3-Chlorophenyl)-Anthranilic Acid [extracellular space] <-> N-(2-Carboxy-3-Chlorophenyl)-Anthranilic Acid [periplasm]

1085. Glucuronate transport in via proton symport N-(2-Carboxy-3-Chlorophenyl)-Anthranilic Acid, periplasmatic
   proton [periplasm] + N-(2-Carboxy-3-Chlorophenyl)-Anthranilic Acid [periplasm] -> proton [cytosol] + N-(2-Carboxy-3-Chlorophenyl)-Anthranilic Acid [cytosol]

1086. N-(2-Methyl-3-Chloro-4-Metoxyphenyl)-Anthranilic Acid  diffusion extracellular to periplasm
   N-(2-Methyl-3-Chloro-4-Metoxyphenyl)-Anthranilic Acid [extracellular space] <-> N-(2-Methyl-3-Chloro-4-Metoxyphenyl)-Anthranilic Acid [periplasm]

1087. Glucuronate transport in via proton symport N-(2-Methyl-3-Chloro-4-Metoxyphenyl)-Anthranilic Acid, periplasmatic
   proton [periplasm] + N-(2-Methyl-3-Chloro-4-Metoxyphenyl)-Anthranilic Acid [periplasm] -> proton [cytosol] + N-(2-Methyl-3-Chloro-4-Metoxyphenyl)-Anthranilic Acid [cytosol]

1088. beta-glucuronidase reaction product export Tolfenamic Acid, periplasmatic
   Tolfenamic Acid [cytosol] -> Tolfenamic Acid [periplasm]

1089. Tolfenamic Acid diffusion extracellular to periplasm
   Tolfenamic Acid [extracellular space] <-> Tolfenamic Acid [periplasm]

1090. Telmisartan Glucuronide diffusion extracellular to periplasm
   Telmisartan Glucuronide [extracellular space] <-> Telmisartan Glucuronide [periplasm]

1091. Glucuronate transport in via proton symport Telmisartan Glucuronide, periplasmatic
   proton [periplasm] + Telmisartan Glucuronide [periplasm] -> proton [cytosol] + Telmisartan Glucuronide [cytosol]

1092. beta-glucuronidase reaction product export Telmisartan, periplasmatic
   Telmisartan [cytosol] -> Telmisartan [periplasm]

1093. Telmisartan diffusion extracellular to periplasm
   Telmisartan [extracellular space] <-> Telmisartan [periplasm]

1094. beta-glucuronidase reaction product export thiomethyl-conjugate-acetaminophen, periplasmatic
   thiomethyl-conjugate-acetaminophen [cytosol] -> thiomethyl-conjugate-acetaminophen [periplasm]

1095. thiomethyl-conjugate-acetaminophen diffusion extracellular to periplasm
   thiomethyl-conjugate-acetaminophen [extracellular space] <-> thiomethyl-conjugate-acetaminophen [periplasm]

1096. Trimethylamine N-oxide diffusion extracellular to periplasm
   Trimethylamine N-oxide [extracellular space] <-> Trimethylamine N-oxide [periplasm]

1097. trimethylamine diffusion extracellular to periplasm
   trimethylamine [extracellular space] <-> trimethylamine [periplasm]

1098. Tolcapone N-Acetyl Amino Glucuronide diffusion extracellular to periplasm
   Tolcapone N-Acetyl Amino Glucuronide [extracellular space] <-> Tolcapone N-Acetyl Amino Glucuronide [periplasm]

1099. Glucuronate transport in via proton symport Tolcapone N-Acetyl Amino Glucuronide, periplasmatic
   proton [periplasm] + Tolcapone N-Acetyl Amino Glucuronide [periplasm] -> proton [cytosol] + Tolcapone N-Acetyl Amino Glucuronide [cytosol]

1100. beta-glucuronidase reaction product export Tolcapone N-Acetyl Amino Metabolite, periplasmatic
   Tolcapone N-Acetyl Amino Metabolite [cytosol] -> Tolcapone N-Acetyl Amino Metabolite [periplasm]

1101. Tolcapone N-Acetyl Amino Metabolite diffusion extracellular to periplasm
   Tolcapone N-Acetyl Amino Metabolite [extracellular space] <-> Tolcapone N-Acetyl Amino Metabolite [periplasm]

1102. Tolcapone Amine Glucuronide diffusion extracellular to periplasm
   Tolcapone Amine Glucuronide [extracellular space] <-> Tolcapone Amine Glucuronide [periplasm]

1103. Glucuronate transport in via proton symport Tolcapone Amine Glucuronide, periplasmatic
   proton [periplasm] + Tolcapone Amine Glucuronide [periplasm] -> proton [cytosol] + Tolcapone Amine Glucuronide [cytosol]

1104. beta-glucuronidase reaction product export Tolcapone Amine Derivative, periplasmatic
   Tolcapone Amine Derivative [cytosol] -> Tolcapone Amine Derivative [periplasm]

1105. Tolcapone Amine Derivative diffusion extracellular to periplasm
   Tolcapone Amine Derivative [extracellular space] <-> Tolcapone Amine Derivative [periplasm]

1106. Tolcapone 3-Beta-D-Glucuronide diffusion extracellular to periplasm
   Tolcapone 3-Beta-D-Glucuronide [extracellular space] <-> Tolcapone 3-Beta-D-Glucuronide [periplasm]

1107. Glucuronate transport in via proton symport Tolcapone 3-Beta-D-Glucuronide, periplasmatic
   proton [periplasm] + Tolcapone 3-Beta-D-Glucuronide [periplasm] -> proton [cytosol] + Tolcapone 3-Beta-D-Glucuronide [cytosol]

1108. beta-glucuronidase reaction product export Tolcapone?Ñ?è, periplasmatic
   Tolcapone [cytosol] -> Tolcapone [periplasm]

1109. Tolcapone?Ñ?è diffusion extracellular to periplasm
   Tolcapone [extracellular space] <-> Tolcapone [periplasm]

1110. beta-glucuronidase reaction product export Tempol Hydroxylamine, periplasmatic
   Tempol Hydroxylamine [cytosol] -> Tempol Hydroxylamine [periplasm]

1111. Tempol Hydroxylamine diffusion extracellular to periplasm
   Tempol Hydroxylamine [extracellular space] <-> Tempol Hydroxylamine [periplasm]

1112. Tempol 1-O-Glucuronide And 4-O-Glucoside diffusion extracellular to periplasm
   Tempol 1-O-Glucuronide And 4-O-Glucoside [extracellular space] <-> Tempol 1-O-Glucuronide And 4-O-Glucoside [periplasm]

1113. Glucuronate transport in via proton symport Tempol 1-O-Glucuronide And 4-O-Glucoside, periplasmatic
   proton [periplasm] + Tempol 1-O-Glucuronide And 4-O-Glucoside [periplasm] -> proton [cytosol] + Tempol 1-O-Glucuronide And 4-O-Glucoside [cytosol]

1114. Tempol 4-O-Glucuronide diffusion extracellular to periplasm
   Tempol 4-O-Glucuronide [extracellular space] <-> Tempol 4-O-Glucuronide [periplasm]

1115. Glucuronate transport in via proton symport Tempol 4-O-Glucuronide, periplasmatic
   proton [periplasm] + Tempol 4-O-Glucuronide [periplasm] -> proton [cytosol] + Tempol 4-O-Glucuronide [cytosol]

1116. beta-glucuronidase reaction product export Tempol 4-O-Glucoside, periplasmatic
   Tempol 4-O-Glucoside [cytosol] -> Tempol 4-O-Glucoside [periplasm]

1117. Tempol 4-O-Glucoside diffusion extracellular to periplasm
   Tempol 4-O-Glucoside [extracellular space] <-> Tempol 4-O-Glucoside [periplasm]

1118. Trehalose diffusion extracellular to periplasm
   Trehalose [extracellular space] <-> Trehalose [periplasm]

1119. trehalose transport via PEP:Pyr PTS, periplasmatic, EC 2.7.1.69
   Phosphoenolpyruvate [cytosol] + Trehalose [periplasm] -> Pyruvate [cytosol] + alpha,alpha-Trehalose 6-phosphate [cytosol]

1120. L-tryptophan diffusion extracellular to periplasm
   L-tryptophan [extracellular space] <-> L-tryptophan [periplasm]

1121. L-tryptophan reversible transport via proton symport, periplasmatic
   proton [periplasm] + L-tryptophan [periplasm] <-> proton [cytosol] + L-tryptophan [cytosol]

1122. thiomethyl-sulphoxide-acetaminophen-glucuronide diffusion extracellular to periplasm
   thiomethyl-sulphoxide-acetaminophen-glucuronide [extracellular space] <-> thiomethyl-sulphoxide-acetaminophen-glucuronide [periplasm]

1123. Glucuronate transport in via proton symport thiomethyl-sulphoxide-acetaminophen-glucuronide, periplasmatic
   proton [periplasm] + thiomethyl-sulphoxide-acetaminophen-glucuronide [periplasm] -> proton [cytosol] + thiomethyl-sulphoxide-acetaminophen-glucuronide [cytosol]

1124. thiosulfate(2-) diffusion extracellular to periplasm
   thiosulfate(2-) [extracellular space] <-> thiosulfate(2-) [periplasm]

1125. thiosulfate transport via ABC system, periplasmatic, EC 3.6.3.25
   ATP [cytosol] + Water [cytosol] + thiosulfate(2-) [periplasm] -> ADP [cytosol] + proton [cytosol] + hydrogenphosphate [cytosol] + thiosulfate(2-) [cytosol]

1126. tetradecanoate (n-C14:0) diffusion extracellular to periplasm
   tetradecanoate (n-C14:0) [extracellular space] <-> tetradecanoate (n-C14:0) [periplasm]

1127. Tetradecanoate transport via proton symport, periplasmatic
   proton [periplasm] + tetradecanoate (n-C14:0) [periplasm] -> proton [cytosol] + tetradecanoate (n-C14:0) [cytosol]

1128. L-tyrosine diffusion extracellular to periplasm
   L-tyrosine [extracellular space] <-> L-tyrosine [periplasm]

1129. L-tyrosine reversible transport via proton symport, periplasmatic
   proton [periplasm] + L-tyrosine [periplasm] <-> proton [cytosol] + L-tyrosine [cytosol]

1130. uracil diffusion extracellular to periplasm
   uracil [extracellular space] <-> uracil [periplasm]

1131. uracil transport in via proton symport, periplasmatic
   proton [periplasm] + uracil [periplasm] -> proton [cytosol] + uracil [cytosol]

1132. Uridine diffusion extracellular to periplasm
   Uridine [extracellular space] <-> Uridine [periplasm]

1133. Uridine Transport in via Proton Symport Reversible, periplasmatic
   proton [periplasm] + Uridine [periplasm] <-> proton [cytosol] + Uridine [cytosol]

1134. Uridine Transport in via Sodium Symport, periplasmatic
   Sodium [periplasm] + Uridine [periplasm] -> Sodium [cytosol] + Uridine [cytosol]

1135. L-valine diffusion extracellular to periplasm
   L-valine [extracellular space] <-> L-valine [periplasm]

1136. L-valine transport via ABC system, periplasmatic
   ATP [cytosol] + Water [cytosol] + L-valine [periplasm] -> ADP [cytosol] + proton [cytosol] + hydrogenphosphate [cytosol] + L-valine [cytosol]

1137. L-valine reversible transport via proton symport, periplasmatic
   proton [periplasm] + L-valine [periplasm] <-> proton [cytosol] + L-valine [cytosol]

1138. Xanthine diffusion extracellular to periplasm
   Xanthine [extracellular space] <-> Xanthine [periplasm]

1139. xanthine transport in via proton symport, periplasmatic
   proton [periplasm] + Xanthine [periplasm] -> proton [cytosol] + Xanthine [cytosol]

1140. aldehydo-D-xylose diffusion extracellular to periplasm
   aldehydo-D-xylose [extracellular space] <-> aldehydo-D-xylose [periplasm]

1141. D-xylose transport via ABC system, periplasmatic
   ATP [cytosol] + Water [cytosol] + aldehydo-D-xylose [periplasm] -> ADP [cytosol] + proton [cytosol] + hydrogenphosphate [cytosol] + aldehydo-D-xylose [cytosol]

1142. D-Xylose Reversible Transport, periplasmatic
   aldehydo-D-xylose [periplasm] <-> aldehydo-D-xylose [cytosol]

Subsystem: Transport, periplasmatic